One subsystem of AGORA2 Escherichia coli p0305293 8, a genome-scale metabolic model of Escherichia coli p0305293 8, version 2.01: 3 reactions and 6 genes.

reaction | equation | compartment | EC | gene rule | PMID
Superoxide Dismutase | 2 H+ + 2 superoxide → Hydrogen peroxide + O2 | cytosol | 1.15.1.1 | ECP03052938_RS23325 or ECP03052938_RS11170 or ECP03052938_RS11120 | -
hydrogen peroxide reductase (thioredoxin) | Hydrogen peroxide + Reduced thioredoxin → 2 H2O + Oxidized thioredoxin | cytosol | 1.11.1.7 | ECP03052938_RS22655 | -
Hydrogen-Peroxide:Hydrogen-Peroxide Oxidoreductase Ec:1.11.1.6 | 2 Hydrogen peroxide → 2 H2O + O2 | cytosol | 1.11.1.6 | ECP03052938_RS23580 or ECP03052938_RS11570 | -

Genes: ECP03052938_RS23325, ECP03052938_RS11170, ECP03052938_RS11120, ECP03052938_RS22655, ECP03052938_RS23580, ECP03052938_RS11570

Subsystem: ROS detoxification